KBase model GCF_001543175.1: Glycolysis / Gluconeogenesis
Organism: Aerococcus urinae
17 reactions and 22 genes.
The model file names no subsystems; reactions are grouped by the subsystem or pathway that their identifiers have in BiGG, VMH, KEGG or MetaCyc, so a group may be only a fragment of its pathway.

reaction | equation | compartment | EC | gene rule | PMID
D-Glyceraldehyde-3-phosphate:NAD+ oxidoreductase(phosphorylating) | NAD + Phosphate + Glyceraldehyde3-phosphate <-> NADH + H+ + 1,3-Bisphospho-D-glycerate | cytosol | 1.2.1.12, 1.2.1.59 | gap [AWM73_RS03505] | -
ATP:3-phospho-D-glycerate 1-phosphotransferase | ATP + 3-Phosphoglycerate <-> ADP + 1,3-Bisphospho-D-glycerate | cytosol | 2.7.2.3 | AWM73_RS03510 | -
(S)-Lactate:NAD+ oxidoreductase | NAD + L-Lactate <-> NADH + Pyruvate + H+ | cytosol | 1.1.1.27 | AWM73_RS06725 and AWM73_RS05000 | -
ATP:pyruvate 2-O-phosphotransferase | ATP + Pyruvate <-> ADP + Phosphoenolpyruvate + H+ | cytosol | 2.7.1.40 | pyk [AWM73_RS03155] | -
2-phospho-D-glycerate hydro-lyase (phosphoenolpyruvate-forming) | 2-Phospho-D-glycerate <-> H2O + Phosphoenolpyruvate | cytosol | 4.2.1.11 | eno [AWM73_RS03520] | -
pyruvate:thiamin diphosphate acetaldehydetransferase (decarboxylating) | Pyruvate + TPP + H+ -> CO2 + 2-Hydroxyethyl-ThPP | cytosol | 1.2.4.1, 2.2.1.6, 4.1.1.1 | pdhA [AWM73_RS01930] and AWM73_RS01935 | -
2-(alpha-Hydroxyethyl)thiamine diphosphate:lipoamide | Lipoamide + 2-Hydroxyethyl-ThPP <-> TPP + S-Acetyldihydrolipoamide | cytosol | 1.2.4.1 | pdhA [AWM73_RS01930] and AWM73_RS01935 | -
acetyl-CoA:enzyme N6-(dihydrolipoyl)lysine S-acetyltransferase | Acetyl-CoA + Dihydrolipoamide <-> CoA + S-Acetyldihydrolipoamide | cytosol | 2.3.1.12 | AWM73_RS01940 or AWM73_RS02350 | -
D-glyceraldehyde-3-phosphate aldose-ketose-isomerase | Glyceraldehyde3-phosphate <-> Glycerone-phosphate | cytosol | 5.3.1.1 | AWM73_RS07965 and tpiA [AWM73_RS03515] | -
glycogen synthase (ADPGlc) | ADPglucose + glycogen(n-1) <-> ADP + Glycogen | cytosol | 2.4.1.21 | glgA [AWM73_RS03980] | -
ATP:beta-D-glucose 6-phosphotransferase | ATP + beta-D-Glucose <-> ADP + H+ + beta-D-Glucose 6-phosphate | cytosol | 2.7.1.1, 2.7.1.2 | AWM73_RS02450 | -
beta-D-Glucose 6-phosphate ketol-isomerase | beta-D-Glucose 6-phosphate <-> D-fructose-6-phosphate | cytosol | 5.3.1.9 | AWM73_RS03315 | -
alpha-D-Glucose 6-phosphate ketol-isomerase | D-glucose-6-phosphate <-> beta-D-Glucose 6-phosphate | cytosol | 5.1.3.15, 5.3.1.9 | AWM73_RS03315 | -
2-Phospho-D-glycerate 2,3-phosphomutase | 2-Phospho-D-glycerate <-> 3-Phosphoglycerate | cytosol | 5.4.2.1, 5.4.2.11, 5.4.2.12 | AWM73_RS05955 and gpmA [AWM73_RS05960] | -
Ethanol:NAD+ oxidoreductase | NAD + Ethanol <-> NADH + H+ + Acetaldehyde | cytosol | 1.1.1.1, 1.1.1.71 | adhE [AWM73_RS00170] and AWM73_RS02295 and AWM73_RS06720 | -
Acetaldehyde:NAD+ oxidoreductase | H2O + NAD + Acetaldehyde -> NADH + Acetate + 2 H+ | cytosol | 1.2.1.3, 1.2.1.5 | AWM73_RS00945 | -
alpha-D-Glucose 1-phosphate 1,6-phosphomutase | Glucose-1-phosphate <-> D-glucose-6-phosphate | cytosol | 5.4.2.2, 5.4.2.5 | AWM73_RS07720 | -